Cardiolipin Biosynthesis CL(20:5(5Z,8Z,11Z,14Z,17Z)/20:5(5Z,8Z,11Z,14Z,17Z)/20:4(5Z,8Z,11Z,14Z)/18:1(9Z)) (SMP0252194)

Organism: Homo sapiens
Category: Metabolite Pathway / Metabolic

Reactions among these elements
1. Dihydroxyacetone phosphate + NADH => Glycerol 3-phosphate + NAD; catalyst: Glycerol-3-phosphate dehydrogenase [NAD(+)], cytoplasmic (GPD1)
2. CDP-DG(20:5(5Z,8Z,11Z,14Z,17Z)/20:5(5Z,8Z,11Z,14Z,17Z)) + Glycerol 3-phosphate => PGP(20:5(5Z,8Z,11Z,14Z,17Z)/20:5(5Z,8Z,11Z,14Z,17Z)) + Cytidine monophosphate; catalyst: CDP-diacylglycerol--glycerol-3-phosphate 3-phosphatidyltransferase, mitochondrial
3. Eicosapentaenoyl-CoA + Glycerol 3-phosphate => Coenzyme A + LysoPA(20:5(5Z,8Z,11Z,14Z,17Z)/0:0); catalyst: Glycerol-3-phosphate acyltransferase (GPAM)
4. LysoPA(20:5(5Z,8Z,11Z,14Z,17Z)/0:0) + Eicosapentaenoyl-CoA => Coenzyme A + PA(20:5(5Z,8Z,11Z,14Z,17Z)/20:5(5Z,8Z,11Z,14Z,17Z)); catalyst: 1-Acyl-sn-glycerol-3-phosphate acyltransferase epsilon

Proteins
Glycerol-3-phosphate dehydrogenase [NAD(+)], cytoplasmic (GPD1, P21695); 1-Acyl-sn-glycerol-3-phosphate acyltransferase epsilon (AGPAT5, Q9NUQ2); Phosphatidate cytidylyltransferase 2 (CDS2, O95674); CDP-diacylglycerol--glycerol-3-phosphate 3-phosphatidyltransferase, mitochondrial (PGS1, Q32NB8); Phosphatidylglycerophosphatase and protein-tyrosine phosphatase 1 (PTPMT1, Q8WUK0); Cardiolipin synthase (CRLS1, Q9UJA2); Glycerol-3-phosphate acyltransferase

Genes in the diagram
GPAM

Metabolites
CDP-DG(20:4(5Z,8Z,11Z,14Z)/18:1(9Z)); CDP-DG(20:5(5Z,8Z,11Z,14Z,17Z)/20:5(5Z,8Z,11Z,14Z,17Z)); Coenzyme A; Cytidine monophosphate; Cytidine triphosphate; Dihydroxyacetone phosphate; Eicosapentaenoyl-CoA; Glycerol 3-phosphate; Hydrogen Ion; LysoPA(20:5(5Z,8Z,11Z,14Z,17Z)/0:0); NAD; NADH; PA(20:5(5Z,8Z,11Z,14Z,17Z)/20:5(5Z,8Z,11Z,14Z,17Z)); PG(16:0/16:0); PGP(20:5(5Z,8Z,11Z,14Z,17Z)/20:5(5Z,8Z,11Z,14Z,17Z)); Phosphate; Pyrophosphate; Water

Description
Cardiolipin (CL) is an important component of the inner mitochondrial membrane where it constitutes about 20% of the total lipid composition. It is essential for the optimal function of numerous enzymes that are involved in mitochondrial energy metabolism (Wikipedia). Cardiolipin biosynthesis occurs mainly in the mitochondria, but there also exists an alternative synthesis route for CDP-diacylglycerol that takes place in the endoplasmic reticulum. This second route may supplement this pathway. All membrane-localized enzymes are coloured dark green in the image. First, dihydroxyacetone phosphate (or glycerone phosphate) from glycolysis is used by the cytosolic enzyme glycerol-3-phosphate dehydrogenase [NAD(+)] to synthesize sn-glycerol 3-phosphate. Second, the mitochondrial outer membrane enzyme glycerol-3-phosphate acyltransferase esterifies an acyl-group to the sn-1 position of sn-glycerol 3-phosphate to form 1-acyl-sn-glycerol 3-phosphate (lysophosphatidic acid or LPA). Third, the enzyme 1-acyl-sn-glycerol-3-phosphate acyltransferase converts LPA into phosphatidic acid (PA or 1,2-diacyl-sn-glycerol 3-phosphate) by esterifying an acyl-group to the sn-2 position of the glycerol backbone. PA is then transferred to the inner mitochondrial membrane to continue cardiolipin synthesis. Fourth, magnesium-dependent phosphatidate cytidylyltransferase catalyzes the conversion of PA into CDP-diacylglycerol. Fifth, CDP-diacylglycerol--glycerol-3-phosphate 3-phosphatidyltransferase synthesizes phosphatidylglycerophosphate (PGP). Sixth, phosphatidylglycerophosphatase and protein-tyrosine phosphatase dephosphorylates PGP to form phosphatidylglycerol (PG). Last, cardiolipin synthase catalyzes the synthesis of cardiolipin by transferring a phosphatidyl group from a second CDP-diacylglycerol to PG. It requires a divalent metal cation cofactor.

References
PMID 16678169, PMID 21173190, PMID 22409430, PMID 18238778, PMID 16460752, PMID 24549054, PMID 7772607, PMID 14702039, PMID 17974005